Biosynthesis of secondary metabolites - Bifidobacterium choerinum (part 2 of 2)
KEGG pathway bcho01110
Organism: Bifidobacterium choerinum (Prokaryotes > Bacteria > Actinomycetota > Bifidobacterium)
Genes are placed on KEGG's reference pathway by orthology. The organism may not use every step.

Further reactions:
  Dimethylallyl diphosphate <=> tRNA containing 6-isopentenyladenosine. Dimethylallyl diphosphate + tRNA adenine <=> Diphosphate + tRNA containing 6-isopentenyladenosine (R01122, EC 2.5.1.75). Catalysed by tRNA dimethylallyltransferase: BcFMB_08595.
  Dimethylallyl diphosphate <=> 1-Hydroxy-2-methyl-2-butenyl 4-diphosphate. Dimethylallyl diphosphate + 2 Oxidized ferredoxin + H2O <=> 1-Hydroxy-2-methyl-2-butenyl 4-diphosphate + 2 Reduced ferredoxin + 2 H+ (R08210, EC 1.17.7.4). Catalysed by 4-hydroxy-3-methylbut-2-en-1-yl diphosphate reductase: BcFMB_08880.
  L-Valine <=> 3-Methyl-2-oxobutanoic acid. L-Valine + Pyruvate <=> 3-Methyl-2-oxobutanoic acid + L-Alanine (R01215, EC 2.6.1.66). Catalysed by alanine-synthesizing transaminase: BcFMB_07125.
  2-Oxoglutarate <=> Succinyl-CoA. 2-Oxoglutarate + CoA + NAD+ <=> Succinyl-CoA + CO2 + NADH + H+ (R08549, EC 1.2.1.105). Catalysed by dihydrolipoyl dehydrogenase: BcFMB_05900.
  L-Glutamate <=> 2-Oxoglutarate. 2 L-Glutamate + NADP+ <=> L-Glutamine + 2-Oxoglutarate + NADPH + H+ (R00114, EC 1.4.1.13). Catalysed by glutamate synthase (NADPH) large chain: BcFMB_06865; glutamate synthase (NADPH) small chain: gltD (BcFMB_06870).
  L-Glutamate <=> L-Glutamyl 5-phosphate. ATP + L-Glutamate <=> ADP + L-Glutamyl 5-phosphate (R00239, EC 2.7.2.11). Catalysed by glutamate 5-kinase: BcFMB_03895.
  L-Glutamate <=> N-Acetyl-L-glutamate. Acetyl-CoA + L-Glutamate <=> CoA + N-Acetyl-L-glutamate (R00259, EC 2.3.1.1). Catalysed by glutamate N-acetyltransferase / amino-acid N-acetyltransferase: BcFMB_05975; N-acetylglutamate synthase: BcFMB_06975.
  N-Acetyl-L-glutamate <=> N-Acetyl-L-glutamate 5-phosphate. ATP + N-Acetyl-L-glutamate <=> ADP + N-Acetyl-L-glutamate 5-phosphate (R02649, EC 2.7.2.8). Catalysed by acetylglutamate kinase: BcFMB_05980.
  3-Phospho-D-glycerate <=> 3-Phospho-D-glyceroyl phosphate. ATP + 3-Phospho-D-glycerate <=> ADP + 3-Phospho-D-glyceroyl phosphate (R01512, EC 2.7.2.3). Catalysed by phosphoglycerate kinase: BcFMB_07100.
  3-Phospho-D-glycerate <=> 3-Phosphonooxypyruvate. 3-Phospho-D-glycerate + NAD+ <=> 3-Phosphonooxypyruvate + NADH + H+ (R01513, EC 1.1.1.95). Catalysed by D-3-phosphoglycerate dehydrogenase / 2-oxoglutarate reductase: BcFMB_00170.
  L-Serine <=> Pyruvate. L-Serine <=> Pyruvate + Ammonia (R00220, EC 4.3.1.17, 4.3.1.19). Catalysed by L-serine dehydratase: BcFMB_08010; threonine dehydratase: BcFMB_02215.
  L-Serine <=> O-Phospho-L-serine. O-Phospho-L-serine + H2O <=> L-Serine + Orthophosphate (R00582, EC 3.1.3.3). Catalysed by phosphoserine phosphatase: BcFMB_05575.
  O-Phospho-L-serine <=> 3-Phosphonooxypyruvate. O-Phospho-L-serine + 2-Oxoglutarate <=> 3-Phosphonooxypyruvate + L-Glutamate (R04173, EC 2.6.1.52). Catalysed by phosphoserine aminotransferase: BcFMB_04750.
  L-Serine <=> L-Cysteine. L-Serine + Hydrogen sulfide <=> L-Cysteine + H2O (R00891, EC 4.2.1.22). Catalysed by cystathionine beta-synthase: BcFMB_05190.
  L-Serine <=> L-Cystathionine. L-Serine + L-Homocysteine <=> L-Cystathionine + H2O (R01290, EC 4.2.1.22). Catalysed by cystathionine beta-synthase: BcFMB_05190.
  L-Cystathionine <=> L-Homocysteine. L-Cystathionine + H2O <=> L-Homocysteine + Ammonia + Pyruvate (R01286, EC 4.4.1.13). Catalysed by cysteine-S-conjugate beta-lyase: BcFMB_06585, BcFMB_08315.
  2-(2'-Methylthio)ethylmalic acid <=> 3-(2'-Methylthio)ethylmalic acid (R08620, EC 4.2.1.170). Catalysed by 3-isopropylmalate/(R)-2-methylmalate dehydratase large subunit: BcFMB_03540.
  2-Oxo-5-methylthiopentanoic acid <=> Homomethionine. 2-Oxo-5-methylthiopentanoic acid + L-Amino acid <=> Homomethionine + 2-Oxo acid (R08622, EC 2.6.1.-). Catalysed by branched-chain amino acid aminotransferase: BcFMB_06840.
  L-Homocysteine <=> L-Methionine. 5-Methyltetrahydropteroyltri-L-glutamate + L-Homocysteine <=> Tetrahydropteroyltri-L-glutamate + L-Methionine (R04405, EC 2.1.1.14). Catalysed by 5-methyltetrahydropteroyltriglutamate--homocysteine methyltransferase: BcFMB_06900.
  2-Phospho-D-glycerate <=> Phosphoenolpyruvate. 2-Phospho-D-glycerate <=> Phosphoenolpyruvate + H2O (R00658, EC 4.2.1.11). Catalysed by enolase 1/2/3: BcFMB_08035.
  2-Phospho-D-glycerate <=> 3-Phospho-D-glycerate (R01518, EC 5.4.2.11). Catalysed by 2,3-bisphosphoglycerate-dependent phosphoglycerate mutase: BcFMB_04680, BcFMB_06125.
  Ammonia <=> L-Glutamine. L-Glutamine + H2O <=> L-Glutamate + Ammonia (R00256, EC 6.3.5.5). Catalysed by carbamoyl-phosphate synthase large subunit: BcFMB_05530; carbamoyl-phosphate synthase small subunit: BcFMB_05525.
  L-Proline <=> (S)-1-Pyrroline-5-carboxylate. L-Proline + NAD+ <=> (S)-1-Pyrroline-5-carboxylate + NADH + H+ (R01248, EC 1.5.1.2). Catalysed by pyrroline-5-carboxylate reductase: BcFMB_08225.
  L-Proline <=> (S)-1-Pyrroline-5-carboxylate. L-Proline + NADP+ <=> (S)-1-Pyrroline-5-carboxylate + NADPH + H+ (R01251, EC 1.5.1.2). Catalysed by pyrroline-5-carboxylate reductase: BcFMB_08225.
  Links sn-Glycerol 3-phosphate and Glycerol. sn-Glycerol 3-phosphate + H2O <=> Glycerol + Orthophosphate (R00841, EC 3.1.3.21). Catalysed by glycerol-1-phosphatase: BcFMB_06025.
  Phosphatidate <=> CDP-diacylglycerol. CTP + Phosphatidate <=> Diphosphate + CDP-diacylglycerol (R01799, EC 2.7.7.41). Catalysed by phosphatidate cytidylyltransferase: BcFMB_07525.
  Phosphatidate <=> 1-Acyl-sn-glycerol 3-phosphate. Phosphatidate + CoA <=> 1-Acyl-sn-glycerol 3-phosphate + Acyl-CoA (R02241, EC 2.3.1.51). Catalysed by 1-acyl-sn-glycerol-3-phosphate acyltransferase: BcFMB_08530.
  L-Glutamate 5-semialdehyde <=> L-Glutamyl 5-phosphate. L-Glutamate 5-semialdehyde + Orthophosphate + NADP+ <=> L-Glutamyl 5-phosphate + NADPH + H+ (R03313, EC 1.2.1.41). Catalysed by glutamate-5-semialdehyde dehydrogenase: BcFMB_06065.
  N-Acetyl-L-glutamate 5-semialdehyde <=> N-Acetyl-L-glutamate 5-phosphate. N-Acetyl-L-glutamate 5-semialdehyde + Orthophosphate + NADP+ <=> N-Acetyl-L-glutamate 5-phosphate + NADPH + H+ (R03443, EC 1.2.1.38). Catalysed by N-acetyl-gamma-glutamyl-phosphate reductase: BcFMB_05970.
  S-Adenosylmethioninamine + Putrescine <=> Spermidine. S-Adenosylmethioninamine + Putrescine <=> 5'-Methylthioadenosine + Spermidine (R01920, EC 2.5.1.16). Catalysed by spermidine synthase: BcFMB_08855.
  sn-Glycerol 3-phosphate <=> Glycerone phosphate. sn-Glycerol 3-phosphate + NAD+ <=> Glycerone phosphate + NADH + H+ (R00842, EC 1.1.1.94). Catalysed by glycerol-3-phosphate dehydrogenase (NAD(P)+): BcFMB_03570.
  sn-Glycerol 3-phosphate <=> Glycerone phosphate. sn-Glycerol 3-phosphate + NADP+ <=> Glycerone phosphate + NADPH + H+ (R00844, EC 1.1.1.94). Catalysed by glycerol-3-phosphate dehydrogenase (NAD(P)+): BcFMB_03570.
  D-Ribulose 5-phosphate <=> D-Xylulose 5-phosphate (R01529, EC 5.1.3.1). Catalysed by ribulose-phosphate 3-epimerase: BcFMB_07445.
  D-Fructose 1,6-bisphosphate <=> Glycerone phosphate + D-Glyceraldehyde 3-phosphate (R01068, EC 4.1.2.13). Catalysed by fructose-bisphosphate aldolase, class II: BcFMB_03010.
  D-Glyceraldehyde 3-phosphate <=> Glycerone phosphate (R01015, EC 5.3.1.1). Catalysed by triosephosphate isomerase (TIM): BcFMB_07105.
  D-Glyceraldehyde 3-phosphate <=> 3-Phospho-D-glyceroyl phosphate. D-Glyceraldehyde 3-phosphate + Orthophosphate + NAD+ <=> 3-Phospho-D-glyceroyl phosphate + NADH + H+ (R01061, EC 1.2.1.12). Catalysed by glyceraldehyde 3-phosphate dehydrogenase (phosphorylating): BcFMB_08870.
  D-Glyceraldehyde 3-phosphate + D-Fructose 6-phosphate <=> D-Erythrose 4-phosphate + D-Xylulose 5-phosphate. D-Fructose 6-phosphate + D-Glyceraldehyde 3-phosphate <=> D-Erythrose 4-phosphate + D-Xylulose 5-phosphate (R01067, EC 2.2.1.1). Catalysed by transketolase: BcFMB_07150.
  D-Glyceraldehyde 3-phosphate + Sedoheptulose 7-phosphate <=> D-Xylulose 5-phosphate + D-Ribose 5-phosphate. Sedoheptulose 7-phosphate + D-Glyceraldehyde 3-phosphate <=> D-Ribose 5-phosphate + D-Xylulose 5-phosphate (R01641, EC 2.2.1.1). Catalysed by transketolase: BcFMB_07150.
  D-Ribose 5-phosphate <=> 5-Phospho-alpha-D-ribose 1-diphosphate. ATP + D-Ribose 5-phosphate <=> AMP + 5-Phospho-alpha-D-ribose 1-diphosphate (R01049, EC 2.7.6.1). Catalysed by ribose-phosphate pyrophosphokinase: BcFMB_01660, BcFMB_06080.
  D-Ribose 5-phosphate <=> D-Ribulose 5-phosphate (R01056, EC 5.3.1.6). Catalysed by ribose 5-phosphate isomerase A: BcFMB_04570.
  D-Glyceraldehyde 3-phosphate + Sedoheptulose 7-phosphate <=> D-Erythrose 4-phosphate + D-Fructose 6-phosphate. Sedoheptulose 7-phosphate + D-Glyceraldehyde 3-phosphate <=> D-Erythrose 4-phosphate + D-Fructose 6-phosphate (R08575, EC 2.2.1.2). Catalysed by transaldolase: BcFMB_07145.
  2-Oxoadipate <=> Glutaryl-CoA. 2-Oxoadipate + CoA + NAD+ <=> Glutaryl-CoA + CO2 + NADH + H+ (R01933, EC 1.2.1.-). Catalysed by dihydrolipoyl dehydrogenase: BcFMB_05900.
  Indole <=> L-Tryptophan. L-Serine + Indole <=> L-Tryptophan + H2O (R00674, EC 4.2.1.20). Catalysed by tryptophan synthase alpha chain: BcFMB_07455; tryptophan synthase beta chain: BcFMB_07460.
  Propanoyl-CoA <=> (S)-Methylmalonyl-CoA. ATP + Propanoyl-CoA + HCO3- <=> ADP + Orthophosphate + (S)-Methylmalonyl-CoA (R01859, EC 6.4.1.3). Catalysed by propionyl-CoA carboxylase beta subunit: BcFMB_03955; acetyl-CoA/propionyl-CoA/long-chain acyl-CoA carboxylase, biotin carboxylase, biotin carboxyl carrier protein: BcFMB_03950.
  Prephenate <=> 3-(4-Hydroxyphenyl)pyruvate. Prephenate + NAD+ <=> 3-(4-Hydroxyphenyl)pyruvate + CO2 + NADH + H+ (R01728, EC 1.3.1.12). Catalysed by prephenate dehydrogenase: BcFMB_08800.
  Isocitrate <=> Oxalosuccinate. Isocitrate + NADP+ <=> Oxalosuccinate + NADPH + H+ (R01899, EC 1.1.1.42). Catalysed by isocitrate dehydrogenase: BcFMB_07570.
  Oxalosuccinate <=> 2-Oxoglutarate. Oxalosuccinate <=> 2-Oxoglutarate + CO2 (R00268, EC 1.1.1.42). Catalysed by isocitrate dehydrogenase: BcFMB_07570.
  D-Glucose 1-phosphate <=> alpha-D-Glucose 6-phosphate (R00959, EC 5.4.2.2). Catalysed by phosphoglucomutase: BcFMB_04575.
  alpha-D-Glucose 6-phosphate <=> beta-D-Glucose 6-phosphate (R02739, EC 5.3.1.9). Catalysed by glucose-6-phosphate isomerase: BcFMB_03800.
  beta-D-Glucose 6-phosphate <=> D-Glucono-1,5-lactone 6-phosphate. beta-D-Glucose 6-phosphate + NADP+ <=> D-Glucono-1,5-lactone 6-phosphate + NADPH + H+ (R02736, EC 1.1.1.363, 1.1.1.49). Catalysed by glucose-6-phosphate 1-dehydrogenase: BcFMB_08150.
  D-Glucono-1,5-lactone 6-phosphate <=> 6-Phospho-D-gluconate. D-Glucono-1,5-lactone 6-phosphate + H2O <=> 6-Phospho-D-gluconate (R02035, EC 3.1.1.31). Catalysed by 6-phosphogluconolactonase: BcFMB_08160.
  6-Phospho-D-gluconate <=> D-Ribulose 5-phosphate. 6-Phospho-D-gluconate + NADP+ <=> D-Ribulose 5-phosphate + CO2 + NADPH + H+ (R01528, EC 1.1.1.44). Catalysed by 6-phosphogluconate dehydrogenase: BcFMB_08165.
  6-Phospho-D-gluconate <=> D-Ribulose 5-phosphate. 6-Phospho-D-gluconate + NAD+ <=> D-Ribulose 5-phosphate + CO2 + NADH + H+ (R10221, EC 1.1.1.343). Catalysed by 6-phosphogluconate dehydrogenase: BcFMB_08165.
  beta-D-Glucose 6-phosphate <=> D-Glucono-1,5-lactone 6-phosphate. beta-D-Glucose 6-phosphate + NAD+ <=> D-Glucono-1,5-lactone 6-phosphate + NADH + H+ (R10907, EC 1.1.1.363). Catalysed by glucose-6-phosphate 1-dehydrogenase: BcFMB_08150.
  alpha-D-Glucose 6-phosphate <=> beta-D-Fructose 6-phosphate (R02740, EC 5.3.1.9). Catalysed by glucose-6-phosphate isomerase: BcFMB_03800.
  alpha-D-Glucose 6-phosphate <=> D-Fructose 6-phosphate (R13199, EC 5.3.1.9). Catalysed by glucose-6-phosphate isomerase: BcFMB_03800.
  D-Glucose 1-phosphate <=> D-Glucose 6-phosphate (R08639, EC 5.4.2.2). Catalysed by phosphoglucomutase: BcFMB_04575.
  D-Glucose 6-phosphate <=> D-Glucose. ATP + D-Glucose <=> ADP + D-Glucose 6-phosphate (R00299, EC 2.7.1.2). Catalysed by glucokinase: BcFMB_02010.
  D-Glucose 6-phosphate <=> D-Fructose 6-phosphate (R00771, EC 5.3.1.9). Catalysed by glucose-6-phosphate isomerase: BcFMB_03800.
  D-Glucose 6-phosphate <=> 1D-myo-Inositol 3-phosphate (R07324, EC 5.5.1.4). Catalysed by myo-inositol-1-phosphate synthase: BcFMB_03440.
  Starch <=> D-Glucose 1-phosphate. Starch + Orthophosphate <=> Amylose + D-Glucose 1-phosphate (R02111, EC 2.4.1.1). Catalysed by glycogen phosphorylase: BcFMB_02730; 4-alpha-glucanotransferase: BcFMB_02095, BcFMB_04285; pullulanase: BcFMB_02070, BcFMB_06710.
  Starch <=> Maltose + Dextrin. Starch <=> Dextrin + Maltose (R02112, EC 3.2.1.1). Catalysed by alpha-amylase: BcFMB_06720.
  Maltodextrin <=> Maltose. Maltodextrin + H2O <=> Maltose (R11262, EC 3.2.1.1). Catalysed by alpha-amylase: BcFMB_06720.
  L-Homoserine <=> O-Succinyl-L-homoserine. Succinyl-CoA + L-Homoserine <=> CoA + O-Succinyl-L-homoserine (R01777, EC 2.3.1.46). Catalysed by homoserine O-succinyltransferase/O-acetyltransferase: BcFMB_01350.
  O-Succinyl-L-homoserine <=> Succinate + L-Cystathionine. O-Succinyl-L-homoserine + L-Cysteine <=> L-Cystathionine + Succinate (R03260, EC 2.5.1.48). Catalysed by cystathionine gamma-synthase: BcFMB_05195.
  Succinate <=> Succinyl-CoA. ATP + Succinate + CoA <=> ADP + Orthophosphate + Succinyl-CoA (R00405, EC 6.2.1.5). Catalysed by succinyl-CoA synthetase alpha subunit: BcFMB_07320; succinyl-CoA synthetase beta subunit: BcFMB_07315.
  Succinate <=> Fumarate. Quinone + Succinate <=> Hydroquinone + Fumarate (R02164, EC 1.3.5.1). Catalysed by succinate dehydrogenase flavoprotein subunit: BcFMB_08290; succinate dehydrogenase iron-sulfur subunit: BcFMB_08295.
  L-Threonine <=> Glycine. L-Threonine <=> Glycine + Acetaldehyde (R00751, EC 4.1.2.48). Catalysed by threonine aldolase: BcFMB_05470.
  L-Threonine <=> 2-Oxobutanoate. L-Threonine <=> 2-Oxobutanoate + Ammonia (R00996, EC 4.3.1.19). Catalysed by threonine dehydratase: BcFMB_02215.
  Aminofructose 6-phosphate <=> Iminoerythrose 4-phosphate. Aminofructose 6-phosphate + D-Ribose 5-phosphate <=> Iminoerythrose 4-phosphate + Sedoheptulose 7-phosphate (R06590, EC 2.2.1.1). Catalysed by transketolase: BcFMB_07150.
  AMP <=> ADP. ATP + AMP <=> 2 ADP (R00127, EC 2.7.4.3). Catalysed by adenylate kinase: BcFMB_04460.
  IMP <=> 1-(5'-Phosphoribosyl)-5-formamido-4-imidazolecarboxamide. IMP + H2O <=> 1-(5'-Phosphoribosyl)-5-formamido-4-imidazolecarboxamide (R01127, EC 3.5.4.10). Catalysed by phosphoribosylaminoimidazolecarboxamide formyltransferase / IMP cyclohydrolase: BcFMB_07330.
  IMP <=> Xanthosine 5'-phosphate. IMP + NAD+ + H2O <=> Xanthosine 5'-phosphate + NADH + H+ (R01130, EC 1.1.1.205). Catalysed by IMP dehydrogenase: BcFMB_05020, BcFMB_07565.
  Xanthosine 5'-phosphate <=> Xanthine. Xanthosine 5'-phosphate + Diphosphate <=> Xanthine + 5-Phospho-alpha-D-ribose 1-diphosphate (R02142, EC 2.4.2.22, 2.4.2.8). Catalysed by hypoxanthine phosphoribosyltransferase: BcFMB_04915; xanthine phosphoribosyltransferase: BcFMB_06600.
  (S)-Lactate <=> Pyruvate. (S)-Lactate + NAD+ <=> Pyruvate + NADH + H+ (R00703, EC 1.1.1.27). Catalysed by L-lactate dehydrogenase: BcFMB_00200, BcFMB_03985.
  Ethanol <=> Acetaldehyde. Ethanol + NAD+ <=> Acetaldehyde + NADH + H+ (R00754, EC 1.1.1.1). Catalysed by acetaldehyde dehydrogenase / alcohol dehydrogenase: BcFMB_04340.
  5-Phosphoribosylamine <=> 5-Phospho-alpha-D-ribose 1-diphosphate. 5-Phosphoribosylamine + Diphosphate + L-Glutamate <=> L-Glutamine + 5-Phospho-alpha-D-ribose 1-diphosphate + H2O (R01072, EC 2.4.2.14). Catalysed by amidophosphoribosyltransferase: BcFMB_05375.
  L-Leucine <=> 4-Methyl-2-oxopentanoate. L-Leucine + 2-Oxoglutarate <=> 4-Methyl-2-oxopentanoate + L-Glutamate (R01090, EC 2.6.1.42). Catalysed by branched-chain amino acid aminotransferase: BcFMB_06840.
  alpha-D-Glucose <=> beta-D-Glucose (R01602, EC 5.1.3.3). Catalysed by aldose 1-epimerase: BcFMB_08885.
  beta-D-Glucose <=> beta-D-Glucose 6-phosphate. ATP + beta-D-Glucose <=> ADP + beta-D-Glucose 6-phosphate (R01600, EC 2.7.1.2). Catalysed by glucokinase: BcFMB_02010.
  beta-D-Glucose <=> beta-D-Glucose 6-phosphate. Polyphosphate + beta-D-Glucose <=> Polyphosphate + beta-D-Glucose 6-phosphate (R02187, EC 2.7.1.63). Catalysed by polyphosphate glucokinase: BcFMB_05850.
  Apo-[acyl-carrier protein] <=> Acyl-carrier protein. CoA + Apo-[acyl-carrier protein] <=> Adenosine 3',5'-bisphosphate + Acyl-carrier protein (R01625, EC 2.7.8.7). Catalysed by holo-[acyl-carrier protein] synthase: BcFMB_03965.
  alpha-D-Glucose <=> alpha-D-Glucose 6-phosphate. ATP + alpha-D-Glucose <=> ADP + alpha-D-Glucose 6-phosphate (R01786, EC 2.7.1.2). Catalysed by glucokinase: BcFMB_02010.
  alpha-D-Glucose <=> alpha-D-Glucose 6-phosphate. Polyphosphate + alpha-D-Glucose <=> Polyphosphate + alpha-D-Glucose 6-phosphate (R02189, EC 2.7.1.63). Catalysed by polyphosphate glucokinase: BcFMB_05850.
  N-Acetylornithine <=> N-Acetyl-L-glutamate 5-semialdehyde. N-Acetylornithine + 2-Oxoglutarate <=> N-Acetyl-L-glutamate 5-semialdehyde + L-Glutamate (R02283, EC 2.6.1.11). Catalysed by acetylornithine/N-succinyldiaminopimelate aminotransferase: BcFMB_05985.
  Prunasin <=> Mandelonitrile. Prunasin + H2O <=> Mandelonitrile + D-Glucose (R02558, EC 3.2.1.21). Catalysed by beta-glucosidase: BcFMB_01895; beta-glucosidase: BcFMB_03105.
  Prunasin <=> Amygdalin. Prunasin + D-Glucose <=> Amygdalin + H2O (R02985, EC 3.2.1.21). Catalysed by beta-glucosidase: BcFMB_01895; beta-glucosidase: BcFMB_03105.
  5-Phosphoribosylamine <=> 5'-Phosphoribosylglycinamide. ATP + 5-Phosphoribosylamine + Glycine <=> ADP + Orthophosphate + 5'-Phosphoribosylglycinamide (R04144, EC 6.3.4.13). Catalysed by phosphoribosylamine---glycine ligase: BcFMB_05365.
  5'-Phosphoribosyl-N-formylglycinamide <=> 2-(Formamido)-N1-(5'-phosphoribosyl)acetamidine. ATP + 5'-Phosphoribosyl-N-formylglycinamide + L-Glutamine + H2O <=> ADP + Orthophosphate + 2-(Formamido)-N1-(5'-phosphoribosyl)acetamidine + L-Glutamate (R04463, EC 6.3.5.3). Catalysed by phosphoribosylformylglycinamidine synthase: BcFMB_05450.
  2-(Formamido)-N1-(5'-phosphoribosyl)acetamidine <=> Aminoimidazole ribotide. ATP + 2-(Formamido)-N1-(5'-phosphoribosyl)acetamidine <=> ADP + Orthophosphate + Aminoimidazole ribotide (R04208, EC 6.3.3.1). Catalysed by phosphoribosylformylglycinamidine cyclo-ligase: BcFMB_05370.
  Aminoimidazole ribotide <=> 5-Carboxyamino-1-(5-phospho-D-ribosyl)imidazole. ATP + Aminoimidazole ribotide + HCO3- <=> ADP + Orthophosphate + 5-Carboxyamino-1-(5-phospho-D-ribosyl)imidazole (R07404, EC 6.3.4.18). Catalysed by 5-(carboxyamino)imidazole ribonucleotide synthase: BcFMB_05340.
  5-Carboxyamino-1-(5-phospho-D-ribosyl)imidazole <=> 1-(5-Phospho-D-ribosyl)-5-amino-4-imidazolecarboxylate (R07405, EC 5.4.99.18). Catalysed by 5-(carboxyamino)imidazole ribonucleotide mutase: BcFMB_05335.
  1-(5-Phospho-D-ribosyl)-5-amino-4-imidazolecarboxylate <=> 1-(5'-Phosphoribosyl)-5-amino-4-(N-succinocarboxamide)-imidazole. ATP + 1-(5-Phospho-D-ribosyl)-5-amino-4-imidazolecarboxylate + L-Aspartate <=> ADP + Orthophosphate + 1-(5'-Phosphoribosyl)-5-amino-4-(N-succinocarboxamide)-imidazole (R04591, EC 6.3.2.6). Catalysed by phosphoribosylaminoimidazole-succinocarboxamide synthase: BcFMB_05455.
  1-(5'-Phosphoribosyl)-5-amino-4-(N-succinocarboxamide)-imidazole <=> 1-(5'-Phosphoribosyl)-5-amino-4-imidazolecarboxamide. 1-(5'-Phosphoribosyl)-5-amino-4-(N-succinocarboxamide)-imidazole <=> Fumarate + 1-(5'-Phosphoribosyl)-5-amino-4-imidazolecarboxamide (R04559, EC 4.3.2.2). Catalysed by adenylosuccinate lyase: BcFMB_05620.
  1-(5'-Phosphoribosyl)-5-amino-4-imidazolecarboxamide <=> 1-(5'-Phosphoribosyl)-5-formamido-4-imidazolecarboxamide. 10-Formyltetrahydrofolate + 1-(5'-Phosphoribosyl)-5-amino-4-imidazolecarboxamide <=> Tetrahydrofolate + 1-(5'-Phosphoribosyl)-5-formamido-4-imidazolecarboxamide (R04560, EC 2.1.2.3). Catalysed by phosphoribosylaminoimidazolecarboxamide formyltransferase / IMP cyclohydrolase: BcFMB_07330.
  5'-Phosphoribosylglycinamide <=> 5'-Phosphoribosyl-N-formylglycinamide. Formate + ATP + 5'-Phosphoribosylglycinamide <=> ADP + Orthophosphate + 5'-Phosphoribosyl-N-formylglycinamide (R06974, EC 6.3.1.21). Catalysed by phosphoribosylglycinamide formyltransferase 2: BcFMB_05460.
  Very-long-chain acyl-CoA <=> Very-long-chain alpha-carboxyacyl-CoA. ATP + Very-long-chain acyl-CoA + HCO3- <=> ADP + Orthophosphate + Very-long-chain alpha-carboxyacyl-CoA (R13256, EC 6.4.1.-). Catalysed by acetyl-CoA/propionyl-CoA/long-chain acyl-CoA carboxylase, biotin carboxylase, biotin carboxyl carrier protein: BcFMB_03950.
  UDP-glucose <=> D-Glucose 1-phosphate. UTP + D-Glucose 1-phosphate <=> Diphosphate + UDP-glucose (R00289, EC 2.7.7.9). Catalysed by UTP--glucose-1-phosphate uridylyltransferase: BcFMB_07360.
  D-Fructose <=> D-Fructose 6-phosphate. ATP + D-Fructose <=> ADP + D-Fructose 6-phosphate (R00760, EC 2.7.1.4). Catalysed by fructokinase: BcFMB_08970.
  Sucrose <=> D-Fructose. Sucrose + H2O <=> D-Fructose + D-Glucose (R00801, EC 3.2.1.20, 3.2.1.26). Catalysed by alpha-glucosidase: BcFMB_02090, BcFMB_02125; beta-fructofuranosidase: BcFMB_00325.
  Enzyme N6-(dihydrolipoyl)lysine + NAD+ <=> Enzyme N6-(lipoyl)lysine + NADH + H+ (R07618, EC 1.8.1.4). Catalysed by dihydrolipoyl dehydrogenase: BcFMB_05900.

Other genes on the map:
  BcFMB_01815: class II glutamine amidotransferase [K07008; EC 3.5.1.118]

Modules complete in this genome:
  Valine/isoleucine biosynthesis, pyruvate => valine / 2-oxobutanoate => isoleucine (M00019)
  Leucine biosynthesis, 2-oxoisovalerate => 2-oxoisocaproate (M00432)
  dTDP-L-Rha biosynthesis, Glc-1P => dTDP-L-Rha (M00793)
